AGORA2 Enterococcus faecium TX0082: Nucleotide salvage pathway
Organism: Enterococcus faecium TX0082
4 reactions and 7 genes.

- Adenine + 5-Phospho-alpha-D-ribose 1-diphosphate → AMP + Diphosphate in the cytosol. Adenine Phosphoribosyltransferase (EC 2.4.2.7, 2.4.2.8), encoded by HMPREF9522_RS06140 or E6A31_RS06125 [WP_002295813.1]. Rhea 16612; KEGG R00190; MetaNetX MNXR95482.
- Guanine + 5-Phospho-alpha-D-ribose 1-diphosphate → GMP + Diphosphate in the cytosol. Guanine Phosphoribosyltransferase (EC 2.4.2.22, 2.4.2.7, 2.4.2.8), encoded by HMPREF9522_RS11745. Rhea 25427; KEGG R01229; MetaNetX MNXR100409.
- Hypoxanthine + 5-Phospho-alpha-D-ribose 1-diphosphate → IMP + Diphosphate in the cytosol. Hypoxanthine Phosphoribosyltransferase (Hypoxanthine) (EC 2.4.2.8), encoded by HMPREF9522_RS11745. Rhea 17976; KEGG R01132; MetaNetX MNXR100752.
- 5-Phospho-alpha-D-ribose 1-diphosphate + uracil → Diphosphate + UMP in the cytosol. uracil phosphoribosyltransferase (EC 2.4.2.9), encoded by HMPREF9522_RS07310 and (WP_002289038.1 or HMPREF9522_RS04535 or upp [WP_002294095.1] or HMPREF9522_RS07310). KEGG R00966; MetaNetX MNXR105142.

Genes: HMPREF9522_RS06140, E6A31_RS06125, HMPREF9522_RS11745, HMPREF9522_RS07310, WP_002289038.1, HMPREF9522_RS04535, upp